One subsystem of AGORA2 Escherichia coli DEC2C, a genome-scale metabolic model of Escherichia coli DEC2C, version 2.01: 3 reactions and 6 genes.

1. ATP:(R)-Glycerate 3-Phosphotransferase Ec:2.7.1.31
   ATP + D-glycerate -> 3-Phospho-D-glycerate + ADP + H+  (cytosol)
   Genes: (BF07_RS21935 or WP_001339221.1) or (WP_001339630.1 or BF07_RS16190 or BF07_RS11535)

2. Isocitrate:NADP+ Oxidoreductase (Decarboxylating) Ec:1.1.1.42
   Isocitrate + NADP+ <-> oxalatosuccinate(3-) + H+ + NADPH  (cytosol)
   Genes: BF07_RS18630

3. Oxalosuccinate:NADP+ Oxidoreductase (Decarboxylating) Ec:1.1.1.42
   oxalatosuccinate(3-) + H+ -> 2-Oxoglutarate + CO2  (cytosol)
   Genes: BF07_RS18630

Genes: BF07_RS18630, BF07_RS21935, WP_001339221.1, WP_001339630.1, BF07_RS16190, BF07_RS11535

Subsystem: Unassigned